Valine, leucine and isoleucine biosynthesis in Oscillibacter valericigenes (strain DSM 18026 / NBRC 101213 / Sjm18-20)
Subsystem of Path2Models BMID000000141201, a genome-scale metabolic model of Oscillibacter valericigenes (strain DSM 18026 / NBRC 101213 / Sjm18-20). It holds 20 reactions and 24 genes.
The model assigns no subsystems; reactions are grouped by the KEGG pathway of their KEGG reaction, so a group may be only a fragment of its pathway. Arrows are two-way because the pipeline did not curate directions.

1. R03898 (MNXR15483_i), EC 4.2.1.35
   H2O + citraconate(2-) <=> D-erythro-3-methylmalate(2-)  (intracellular)
   Genes: OBV_43900 or OBV_43910

2. (2R,3S)-3-methylmalate:NAD+ oxidoreductase (MNXR14719_i), EC 1.1.1.85, 1.1.1.n5
   NADH(2-) + CO(2) + 2-oxobutanoate <=> D-erythro-3-methylmalate(2-) + NAD(+)  (intracellular)
   Genes: OBV_43890

3. 3-Isopropylmalate:NAD+ oxidoreductase (MNXR3132_i), EC 1.1.1.85
   H(+) + NADH(2-) + (2S)-2-isopropyl-3-oxosuccinate(2-) <=> NAD(+) + (2R,3S)-3-isopropylmalate(2-)  (intracellular)
   Genes: OBV_43890 or MetaCyc_GJWX_4457_MONOMER

4. 3-Isopropylmalate hydro-lyase (MNXR3133_i), EC 4.2.1.33
   (2R,3S)-3-isopropylmalate(2-) <=> 2-isopropylmaleate(2-) + H2O  (intracellular)
   Genes: OBV_43900 or OBV_43910 or MetaCyc_GJWX_4458_MONOMER or MetaCyc_GJWX_4459_MONOMER

5. 2-Isopropylmalate hydro-lyase (MNXR3134_i), EC 4.2.1.33
   (2S)-2-isopropylmalate(2-) <=> 2-isopropylmaleate(2-) + H2O  (intracellular)
   Genes: OBV_43900 or OBV_43910 or MetaCyc_GJWX_4458_MONOMER or MetaCyc_GJWX_4459_MONOMER

6. L-leucine:NAD+ oxidoreductase (deaminating) (MNXR5732_i), EC 1.4.1.9
   H(+) + NADH(2-) + NH4(+) + 4-methyl-2-oxopentanoate <=> L-leucine zwitterion + H2O + NAD(+)  (intracellular)
   Genes: OBV_38050

7. L-Leucine:2-oxoglutarate aminotransferase (MNXR31792_i), EC 2.6.1.42, 2.6.1.6, 2.6.1.67
   4-methyl-2-oxopentanoate + L-glutamate <=> L-leucine zwitterion + 2-oxoglutarate  (intracellular)
   Genes: OBV_38050 or MetaCyc_GJWX_3861_MONOMER

8. L-Valine:2-oxoglutarate aminotransferase (MNXR32586_i), EC 2.6.1.42, 2.6.1.6
   3-methyl-2-oxobutanoate + L-glutamate <=> L-valine zwitterion + 2-oxoglutarate  (intracellular)
   Genes: OBV_38050 or MetaCyc_GJWX_3861_MONOMER

9. L-Isoleucine:2-oxoglutarate aminotransferase (MNXR31743_i), EC 2.6.1.42, 2.6.1.67
   2-oxoglutarate + L-isoleucine zwitterion <=> (S)-3-methyl-2-oxovalerate + L-glutamate  (intracellular)
   Genes: OBV_38050 or MetaCyc_GJWX_3861_MONOMER

10. (R)-2,3-Dihydroxy-3-methylpentanoate hydro-lyase (MNXR1536_i), EC 4.2.1.9
   H2O + (S)-3-methyl-2-oxovalerate <=> (2R,3R)-2,3-dihydroxy-3-methylpentanoate  (intracellular)
   Genes: OBV_03810 or MetaCyc_GJWX_386_MONOMER

11. L-Isoleucine:NAD+ oxidoreductase(deaminating) (MNXR14982_i), EC 1.4.1.9
   H2O + L-isoleucine zwitterion + NAD(+) <=> H(+) + NADH(2-) + NH4(+) + (S)-3-methyl-2-oxovalerate  (intracellular)
   Genes: OBV_38050

12. L-Valine:NAD+ oxidoreductase(deaminating) (MNXR14818_i), EC 1.4.1.23, 1.4.1.9
   H(+) + NADH(2-) + NH4(+) + 3-methyl-2-oxobutanoate <=> L-valine zwitterion + H2O + NAD(+)  (intracellular)
   Genes: OBV_38050

13. L-Valine:pyruvate aminotransferase (MNXR5342_i), EC 2.6.1.66
   3-methyl-2-oxobutanoate + L-alanine zwitterion <=> L-valine zwitterion + pyruvate  (intracellular)
   Genes: OBV_38050

14. pyruvate:2-oxobutanoate acetaldehydetransferase (decarboxylating) (MNXR385_i), EC 2.2.1.6, 4.1.3.18
   H(+) + 2-oxobutanoate + pyruvate <=> (S)-2-hydroxy-2-ethyl-3-oxobutanoate + CO(2)  (intracellular)
   Genes: OBV_15910 or OBV_35520 or MetaCyc_GJWX_1617_MONOMER or MetaCyc_GJWX_3603_MONOMER

15. pyruvate:pyruvate acetaldehydetransferase (decarboxylating) (MNXR392_i), EC 2.2.1.6, 4.1.3.18
   H(+) + 2 pyruvate <=> CO(2) + 2-acetyllactate  (intracellular)
   Genes: OBV_15910 or OBV_35520 or MetaCyc_GJWX_1617_MONOMER or MetaCyc_GJWX_3603_MONOMER

16. R01652 (MNXR3962_i), EC 1.1.1.85
   H(+) + (2S)-2-isopropyl-3-oxosuccinate(2-) <=> CO(2) + 4-methyl-2-oxopentanoate  (intracellular)
   Genes: OBV_43890

17. L-threonine ammonia-lyase (2-oxobutanoate-forming) (MNXR5058_i), EC 4.3.1.19
   NH4(+) + 2-oxobutanoate <=> L-threonine zwitterion  (intracellular)
   Genes: OBV_00890 or OBV_04820 or OBV_30970 or OBV_40170 or MetaCyc_GJWX_90_MONOMER or MetaCyc_GJWX_499_MONOMER or MetaCyc_GJWX_3142_MONOMER or MetaCyc_GJWX_4076_MONOMER

18. 2,3-Dihydroxy-3-methylbutanoate hydro-lyase (MNXR1535_i), EC 4.2.1.9
   2,3-dihydroxy-3-methylbutanoate <=> H2O + 3-methyl-2-oxobutanoate  (intracellular)
   Genes: OBV_03810 or MetaCyc_GJWX_386_MONOMER

19. acetyl-CoA:3-methyl-2-oxobutanoate C-acetyltransferase (thioester-hydrolysing, carboxymethyl-forming) (MNXR3135_i), EC 2.3.3.13, 4.1.3.12
   H2O + acetyl-CoA(4-) + 3-methyl-2-oxobutanoate <=> H(+) + CoA + (2S)-2-isopropylmalate(2-)  (intracellular)
   Genes: OBV_43920 or MetaCyc_GJWX_4460_MONOMER

20. (R)-2-Methylmalate hydro-lyase (MNXR7636_i), EC 4.2.1.35
   H2O + citraconate(2-) <=> D-citramalate(2-)  (intracellular)
   Genes: OBV_43900 or OBV_43910